beta-Alanine metabolism in Synechococcus sp. PCC 7502
Subsystem of Path2Models BMID000000142420, a genome-scale metabolic model of Synechococcus sp. PCC 7502. It holds 1 reaction and 2 genes.
The model assigns no subsystems; reactions are grouped by the KEGG pathway of their KEGG reaction, so a group may be only a fragment of its pathway. Arrows are two-way because the pipeline did not curate directions.

- H(+) + diphosphate(3-) + AMP + (R)-pantothenate ⇌ beta-alanine zwitterion + ATP + (R)-pantoate in the intracellular. (R)-Pantoate:beta-alanine ligase (AMP-forming) (EC 6.3.2.1), encoded by Syn7502_01105 or Syn7502_01106. KEGG R02473.